One subsystem of Salmonella_consensus_build_1 - 99287 (wbryant/incognito), a genome-scale metabolic model of Salmonella enterica subsp. enterica serovar Typhimurium str. LT2: 6 reactions.

1. membrane phosphatidylethanolamine composition based on http://www.biomedcentral.com/1752-0509/3/38
   76 phosphatidylethanolamine-dihexadecanoyl-n-C160 + 14 phosphatidylethanolamine-ditetradecanoyl-n-C140 + 4 phosphatidylethanolamine-dihexadec-9enoyl-n-C161 + 3 phosphatidylethanolamine-dioctadec-11-enoyl-n-C181 + 2 phosphatidylethanolamine-dioctadecanoyl-n-C180 ⇌ 2 Membrane phosphatidylethanolamine mixture  (periplasm)

2. membrane phosphatidylglycerol composition based on http://www.biomedcentral.com/1752-0509/3/38
   76 Phosphatidylglycerol-dihexadecanoyl-n-C160 + 14 Phosphatidylglycerol-ditetradecanoyl-n-C140 + 4 Phosphatidylglycerol-dihexadec-9-enoyl-n-C161 + 3 Phosphatidylglycerol-dioctadec-11-enoyl-n-C181 + 2 Phosphatidylglycerol-dioctadecanoyl-n-C180 ⇌ 2 Membrane phosphatidylglycerol mixture  (periplasm)

3. membrane cardiolipin composition based on http://www.biomedcentral.com/1752-0509/3/38
   76 cardiolipin-tetrahexadecanoyl-n-C160 + 14 cardiolipin-tetratetradecanoyl-n-C140 + 4 cardiolipin-tetrahexadec-9-enoyl-n-C161 + 3 cardiolipin-tetraoctadec-11-enoyl-n-C181 + 2 cardiolipin-tetraoctadecanoyl-n-C180 ⇌ 2 Membrane cardiolipin mixture  (periplasm)

4. membrane phosphatidate composition based on http://www.biomedcentral.com/1752-0509/3/38
   76 1-2-dihexadecanoyl-sn-glycerol-3-phosphate + 14 1-2-ditetradecanoyl-sn-glycerol-3-phosphate + 4 1-2-dihexadec-9-enoyl-sn-glycerol-3-phosphate + 3 1-2-dioctadec-11-enoyl-sn-glycerol-3-phosphate + 2 1-2-dioctadecanoyl-sn-glycerol-3-phosphate ⇌ 2 Membrane phosphatidate mixture  (periplasm)

5. membrane phosphatidylserine composition based on http://www.biomedcentral.com/1752-0509/3/38
   76 phosphatidylserine-dihexadecanoyl-n-C160 [cytosol] + 14 phosphatidylserine-ditetradecanoyl-n-C140 [cytosol] + 4 phosphatidylserine-dihexadec-9-enoyl-n-C161 [cytosol] + 3 phosphatidylserine-dioctadec-11-enoyl-n-C181 [cytosol] + 2 phosphatidylserine-dioctadecanoyl-n-C180 [cytosol] ⇌ 2 Membrane phosphatidylserine mixture [periplasm]

6. membrane 1-2-diacylglycerol composition based on http://www.biomedcentral.com/1752-0509/3/38
   76 1-2-Diacyl-sn-glycerol-dihexadecanoyl-n-C160 + 14 1-2-Diacyl-sn-glycerol-ditetradecanoyl-n-C140 + 4 1-2-Diacyl-sn-glycerol-dihexadec-9-enoyl-n-C161 + 3 1-2-Diacyl-sn-glycerol-dioctadec-11-enoyl-n-C181 + 2 1-2-Diacyl-sn-glycerol-dioctadecanoyl-n-C180 ⇌ 2 Membrane 1,2-diacylglycerol mixture  (periplasm)

Subsystem: Phospholipid Metabolism